One subsystem of Lactobacillus acidophilus strain L-55 (Tjmoutinho/Lactobacillus), a genome-scale metabolic model of Lactobacillus acidophilus: 7 reactions and 4 genes.
The model file names no subsystems; reactions are grouped by the subsystem or pathway that their identifiers have in BiGG, VMH, KEGG or MetaCyc, so a group may be only a fragment of its pathway.

reaction | equation | compartment | EC | gene rule | PMID
N6-Acetyl-LL-2,6-diaminoheptanedioate amidohydrolase | H2O + N-acetyl-LL-2,6-diaminopimelate ⇌ Acetate + LL-2,6-Diaminopimelate | cytosol | 3.5.1.47 | 1579__SBML_DOT8SBML_DOT__peg_._392 | -
LL-2,6-Diaminoheptanedioate 2-epimerase | LL-2,6-Diaminopimelate ⇌ meso-2,6-Diaminopimelate | cytosol | 5.1.1.7 | 1579__SBML_DOT8SBML_DOT__peg_._388 | -
meso-2,6-diaminoheptanedioate carboxy-lyase (L-lysine-forming) | H+ + meso-2,6-Diaminopimelate → CO2 + L-Lysine | cytosol | 4.1.1.20 | 1579__SBML_DOT8SBML_DOT__peg_._390 | -
UDP-N-acetylmuramoyl-L-alanyl-D-glutamate:(L)-meso-2,6-diaminoheptanedioate gamma-ligase (ADP-forming) | ATP + meso-2,6-Diaminopimelate + UDP-N-acetylmuramoyl-L-alanyl-D-glutamate → ADP + Phosphate + H+ + UDP-N-acetylmuramoyl-L-alanyl-D-gamma-glutamyl-meso-2-6-diaminopimelate | cytosol | 6.3.2.13 | - | -
UDP-N-acetylmuramoyl-L-alanyl-D-glutamyl-meso-2,6-diaminoheptanedioate:D-alanyl-D-alanine ligase(ADP-forming) | ATP + Ala-Ala + UDP-N-acetylmuramoyl-L-alanyl-D-gamma-glutamyl-meso-2-6-diaminopimelate → ADP + Phosphate + H+ + UDP-N-acetylmuramoyl-L-alanyl-D-glutamyl-6-carboxy-L-lysyl-D-alanyl- D-alanine | cytosol | 6.3.2.10, 6.3.2.15 | - | -
rxn03012 | L-2-Amino-6-oxopimelate → H2O + H+ + tetrahydrodipicolinate | cytosol | 3.5.99.- | - | -
Acetyl-CoA:L-2,3,4,5-tetrahydrodipicolinate N2-acetyltransferase | H2O + Acetyl-CoA + tetrahydrodipicolinate ⇌ CoA + L-2-Acetamido-6-oxopimelate | cytosol | 2.3.1.89 | 1579__SBML_DOT8SBML_DOT__peg_._391 | -

Subsystem: Lysine biosynthesis